A KEGG organism pathway
Organism: Pyrobaculum aerophilum (Prokaryotes > Archaea > Thermoproteota > Pyrobaculum) (part 4 of 4)
Derived from the reference map by orthology, which does not show that the pathway is active here.

Further reactions
- (S)-Methylmalonate semialdehyde <=> Methylmalonate. (S)-Methylmalonate semialdehyde + NAD+ + H2O <=> Methylmalonate + NADH + H+ (R03869, EC 1.2.1.3). Catalysed by aldehyde dehydrogenase (NAD+): PAE2480.
- Mandelonitrile <=> Prunasin. Prunasin + H2O <=> Mandelonitrile + D-Glucose (R02558, EC 3.2.1.21). Catalysed by beta-glucosidase: PAE1736.
- Prunasin <=> Amygdalin. Prunasin + D-Glucose <=> Amygdalin + H2O (R02985, EC 3.2.1.21). Catalysed by beta-glucosidase: PAE1736.
- Quercetin <=> Isoquercitrin. Isoquercitrin + H2O <=> Quercetin + beta-D-Glucose (R13065, EC 3.2.1.21). Catalysed by beta-glucosidase: PAE1736.
- Itaconate <=> Itaconyl-CoA. ATP + Itaconate + CoA <=> ADP + Orthophosphate + Itaconyl-CoA (R02404, EC 6.2.1.5). Catalysed by succinyl-CoA synthetase alpha subunit: PAE2313; succinyl-CoA synthetase beta subunit: PAE2312.
- GDP <=> GTP. GTP + Pyruvate <=> GDP + Phosphoenolpyruvate (R00430, EC 2.7.1.40). Catalysed by pyruvate kinase: PAE0819.
- GTP <=> 3',5'-Cyclic GMP. GTP <=> 3',5'-Cyclic GMP + Diphosphate (R00434, EC 4.6.1.1). Catalysed by adenylate cyclase, class 2: PAE0832.
- Xanthosine 5'-phosphate <=> Xanthosine. Xanthosine 5'-phosphate + H2O <=> Xanthosine + Orthophosphate (R02719, EC 3.1.3.5). Catalysed by 5'/3'-nucleotidase: PAE2908, PAE3523.
- dGTP <=> dGMP. dGTP + H2O <=> dGMP + Diphosphate (R01855, EC 3.6.1.-). Catalysed by XTP/dITP diphosphohydrolase: PAE2365.
- Deoxyguanosine <=> dGMP. dGMP + H2O <=> Deoxyguanosine + Orthophosphate (R01968, EC 3.1.3.5). Catalysed by 5'/3'-nucleotidase: PAE2908, PAE3523.
- GTP <=> 2-Amino-5-formylamino-6-(5-phospho-D-ribosylamino)pyrimidin-4(3H)-one. GTP + 3 H2O <=> 2-Amino-5-formylamino-6-(5-phospho-D-ribosylamino)pyrimidin-4(3H)-one + 2 Orthophosphate (R07306, EC 3.5.4.29). Catalysed by GTP cyclohydrolase IIa: PAE2984.
- Folinic acid <=> 5,10-Methenyltetrahydrofolate. ATP + Folinic acid + H+ <=> ADP + Orthophosphate + 5,10-Methenyltetrahydrofolate (R02301, EC 6.3.3.2). Catalysed by 5-formyltetrahydrofolate cyclo-ligase: PAE2536.
- Tetrahydrofolate <=> 5,10-Methenyltetrahydrofolate. 5'-Phosphoribosylglycinamide + 5,10-Methenyltetrahydrofolate + H2O <=> 5'-Phosphoribosyl-N-formylglycinamide + Tetrahydrofolate (R04326, EC 2.1.2.2). Catalysed by phosphoribosylglycinamide formyltransferase 1: PAE0219.
- Methanethiol <=> Hydrogen sulfide. Methanethiol + Oxygen + H2O <=> Hydrogen sulfide + Formaldehyde + Hydrogen peroxide (R01851, EC 1.8.3.4). Catalysed by methanethiol oxidase: PAE2730.
- Thiosulfate <=> Sulfite. Thiosulfate + Cyanide ion <=> Sulfite + Thiocyanate (R01931, EC 2.8.1.1). Catalysed by thiosulfate/3-mercaptopyruvate sulfurtransferase: PAE2733.
- Adenylyl sulfate <=> P1,P4-Bis(5'-adenosyl)tetraphosphate. Adenylyl sulfate + ATP <=> Sulfate + P1,P4-Bis(5'-adenosyl)tetraphosphate (R01618, EC 2.7.7.53). Catalysed by ATP adenylyltransferase: PAE3559.
- P1,P4-Bis(5'-adenosyl)tetraphosphate <=> ADP. ADP + ATP <=> Orthophosphate + P1,P4-Bis(5'-adenosyl)tetraphosphate (R00126, EC 2.7.7.53). Catalysed by ATP adenylyltransferase: PAE3559.
- P1,P4-Bis(5'-adenosyl)tetraphosphate <=> ATP. P1,P4-Bis(5'-adenosyl)tetraphosphate + H2O <=> ATP + AMP (R00184, EC 3.6.1.17). Catalysed by bis(5'-nucleosidyl)-tetraphosphatase: PAE0252, PAE0714.
- ATP <=> 3',5'-Cyclic AMP. ATP <=> 3',5'-Cyclic AMP + Diphosphate (R00089, EC 4.6.1.1). Catalysed by adenylate cyclase, class 2: PAE0832.
- dATP <=> dADP. dATP + Pyruvate <=> dADP + Phosphoenolpyruvate (R01138, EC 2.7.1.40). Catalysed by pyruvate kinase: PAE0819.
- dADP <=> dAMP. ATP + dAMP <=> ADP + dADP (R01547, EC 2.7.4.3). Catalysed by adenylate kinase: PAE1681, PAE2951; adenylate kinase: PAE2972.
- dAMP <=> Deoxyadenosine. dAMP + H2O <=> Deoxyadenosine + Orthophosphate (R02088, EC 3.1.3.5). Catalysed by 5'/3'-nucleotidase: PAE2908, PAE3523.
- Hydrogen sulfide <=> Sulfur. Hydrogen sulfide + NAD+ <=> Sulfur + NADH + H+ (R10419, EC 1.8.1.18). Catalysed by CoA-dependent NAD(P)H sulfur oxidoreductase: PAE2371.
- Hydrogen sulfide <=> Sulfur. Hydrogen sulfide + NADP+ <=> Sulfur + NADPH + H+ (R10438, EC 1.8.1.18). Catalysed by CoA-dependent NAD(P)H sulfur oxidoreductase: PAE2371.
- Cob(I)yrinate a,c diamide <=> Adenosyl cobyrinate a,c diamide. Cob(I)yrinate a,c diamide + ATP <=> Adenosyl cobyrinate a,c diamide + Triphosphate (R05220, EC 2.5.1.17). Catalysed by cob(I)alamin adenosyltransferase: PAE0370.
- 2-Oxobutanoate <=> Propanoyl-CoA. 2 Oxidized ferredoxin + 2-Oxobutanoate + CoA <=> 2 Reduced ferredoxin + Propanoyl-CoA + CO2 + 2 H+ (R01199, EC 1.2.7.1). Catalysed by pyruvate ferredoxin oxidoreductase alpha subunit: PAE1042, PAE3275; pyruvate ferredoxin oxidoreductase beta subunit: PAE1043, PAE3274; pyruvate ferredoxin oxidoreductase delta subunit: PAE1041, PAE3276; pyruvate ferredoxin oxidoreductase gamma subunit: PAE1040, PAE3279.
- D-Fructose 1-phosphate <=> Glycerone phosphate. D-Fructose 1-phosphate <=> Glycerone phosphate + D-Glyceraldehyde (R02568, EC 4.1.2.13). Catalysed by fructose 1,6-bisphosphate aldolase/phosphatase: PAE0944.
- beta-D-Glucose <=> beta-D-Glucose 6-phosphate. ATP + beta-D-Glucose <=> ADP + beta-D-Glucose 6-phosphate (R01600, EC 2.7.1.2). Catalysed by glucokinase: PAE3437.
- CMP <=> Cytidine. CMP + H2O <=> Cytidine + Orthophosphate (R00511, EC 3.1.3.5). Catalysed by 5'/3'-nucleotidase: PAE2908, PAE3523.
- Cytidine <=> Uridine. Cytidine + H2O <=> Uridine + Ammonia (R01878, EC 3.5.4.5). Catalysed by cytidine deaminase: PAE0794.
- CDP <=> CMP. ATP + CMP <=> ADP + CDP (R00512, EC 2.7.4.25). Catalysed by CMP/dCMP kinase: PAE3225.
- dCTP <=> dUTP. dCTP + H2O <=> dUTP + Ammonia (R02325, EC 3.5.4.13). Catalysed by dCTP deaminase: PAE2008.
- dUDP <=> dUMP. ATP + dUMP <=> ADP + dUDP (R02098, EC 2.7.4.9). Catalysed by dTMP kinase: PAE0964.
- D-Proline <=> 1-Pyrroline-2-carboxylate. D-Proline + Acceptor <=> 1-Pyrroline-2-carboxylate + Reduced acceptor (R09496, EC 1.5.99.13). Catalysed by D-proline dehydrogenase: PAE2095.
- L-Serine <=> 5,10-Methylenetetrahydromethanopterin. L-Serine + 5,6,7,8-Tetrahydromethanopterin <=> 5,10-Methylenetetrahydromethanopterin + Glycine + H2O (R09099, EC 2.1.2.1). Catalysed by glycine hydroxymethyltransferase: PAE0798.
- Hydroxyproline <=> L-1-Pyrroline-3-hydroxy-5-carboxylate. Hydroxyproline + NAD+ <=> L-1-Pyrroline-3-hydroxy-5-carboxylate + NADH + H+ (R03291, EC 1.5.1.2). Catalysed by pyrroline-5-carboxylate reductase: PAE1917.
- Hydroxyproline <=> L-1-Pyrroline-3-hydroxy-5-carboxylate. Hydroxyproline + NADP+ <=> L-1-Pyrroline-3-hydroxy-5-carboxylate + NADPH + H+ (R03293, EC 1.5.1.2). Catalysed by pyrroline-5-carboxylate reductase: PAE1917.
- UMP <=> Uridine. UMP + H2O <=> Uridine + Orthophosphate (R00963, EC 3.1.3.5). Catalysed by 5'/3'-nucleotidase: PAE2908, PAE3523.
- UMP <=> Uracil. UMP + Diphosphate <=> Uracil + 5-Phospho-alpha-D-ribose 1-diphosphate (R00966, EC 2.4.2.9). Catalysed by uracil phosphoribosyltransferase: PAE1598.
- Riboflavin <=> FMN. CTP + Riboflavin <=> CDP + FMN (R08574, EC 2.7.1.161). Catalysed by riboflavin kinase, archaea type: PAE2157.
- Thiamin diphosphate <=> Thiamin monophosphate. Thiamin diphosphate + H2O <=> Thiamin monophosphate + Orthophosphate (R00615, EC 3.6.1.15). Catalysed by nucleoside-triphosphatase: PAE3292.
- Thiamin diphosphate <=> Thiamin triphosphate. Thiamin diphosphate + ADP <=> Thiamin triphosphate + AMP (R11319, EC 2.7.4.3). Catalysed by adenylate kinase: PAE1681, PAE2951.
- Inositol 1-phosphate <=> myo-Inositol. Inositol 1-phosphate + H2O <=> myo-Inositol + Orthophosphate (R01185, EC 3.1.3.25). Catalysed by myo-inositol-1(or 4)-monophosphatase: PAE3055.
- Links Menaquinol and Menaquinone. 2 Menaquinol + Oxygen + n H+ <=> 2 Menaquinone + 2 H2O + n H+ (R09492, EC 7.1.1.5). Catalysed by cytochrome aa3-600 menaquinol oxidase subunit II: PAE1338.
- 2-Polyprenyl-6-methoxy-1,4-benzoquinone <=> 2-Polyprenyl-3-methyl-6-methoxy-1,4-benzoquinone. 2-Polyprenyl-6-methoxy-1,4-benzoquinone + S-Adenosyl-L-methionine <=> 2-Polyprenyl-3-methyl-6-methoxy-1,4-benzoquinone + S-Adenosyl-L-homocysteine (R08774). Catalysed by demethylmenaquinone methyltransferase / 2-methoxy-6-polyprenyl-1,4-benzoquinol methylase: PAE2338.
- Sucrose <=> D-Glucose + D-Fructose. Sucrose + H2O <=> D-Fructose + D-Glucose (R00801, EC 3.2.1.20). Catalysed by alpha-glucosidase: PAE1968.
- D-Glucose + ADP-glucose <=> alpha,alpha-Trehalose. ADP-glucose + D-Glucose <=> alpha,alpha-Trehalose + ADP (R08946, EC 2.4.1.245). Catalysed by trehalose synthase: PAE1278.
- UDP-glucose <=> alpha,alpha'-Trehalose 6-phosphate. UDP-glucose + alpha-D-Glucose 6-phosphate <=> UDP + alpha,alpha'-Trehalose 6-phosphate (R02737, EC 2.4.1.15). Catalysed by trehalose 6-phosphate synthase/phosphatase: PAE1272.
- alpha,alpha'-Trehalose 6-phosphate <=> alpha,alpha-Trehalose. alpha,alpha'-Trehalose 6-phosphate + H2O <=> alpha,alpha-Trehalose + Orthophosphate (R02778, EC 3.1.3.12). Catalysed by trehalose 6-phosphate synthase/phosphatase: PAE1272.
- Cellobiose <=> D-Glucose. Cellobiose + H2O <=> 2 D-Glucose (R00306, EC 3.2.1.21). Catalysed by beta-glucosidase: PAE1736.
- Cellodextrin <=> Cellobiose. Cellodextrin + (n-2) H2O <=> (n-2) D-Glucose + Cellobiose (R02887, EC 3.2.1.21). Catalysed by beta-glucosidase: PAE1736.
- beta-D-Glucoside <=> D-Glucose. beta-D-Glucoside + H2O <=> D-Glucose + ROH (R03527, EC 3.2.1.21). Catalysed by beta-glucosidase: PAE1736.
- UDP-glucose <=> alpha,alpha-Trehalose. UDP-glucose + D-Glucose <=> alpha,alpha-Trehalose + UDP (R11306, EC 2.4.1.245). Catalysed by trehalose synthase: PAE1278.
- D-Glucuronolactone <=> D-Glucarate. D-Glucuronolactone + NAD+ + 2 H2O <=> D-Glucarate + NADH + H+ (R02957, EC 1.2.1.3). Catalysed by aldehyde dehydrogenase (NAD+): PAE2480.
- O-Succinyl-L-homoserine <=> 2-Oxobutanoate. O-Succinyl-L-homoserine + H2O <=> 2-Oxobutanoate + Succinate + Ammonia (R00999, EC 2.5.1.48). Catalysed by cystathionine gamma-synthase: PAE2420.
- O-Succinyl-L-homoserine <=> L-Homocysteine. O-Succinyl-L-homoserine + Hydrogen sulfide <=> L-Homocysteine + Succinate (R01288, EC 2.5.1.48). Catalysed by cystathionine gamma-synthase: PAE2420.
- Indole-3-acetaldehyde <=> Indole-3-acetate. Indole-3-acetaldehyde + NAD+ + H2O <=> Indole-3-acetate + NADH + H+ (R02678, EC 1.2.1.3). Catalysed by aldehyde dehydrogenase (NAD+): PAE2480.
- Nicotinate D-ribonucleotide <=> Nicotinate. Nicotinate D-ribonucleotide + Diphosphate + ADP + Orthophosphate <=> Nicotinate + 5-Phospho-alpha-D-ribose 1-diphosphate + ATP + H2O + H+ (R01724, EC 6.3.4.21). Catalysed by nicotinate phosphoribosyltransferase: PAE2990.
- Nicotinate D-ribonucleotide <=> Nicotinate D-ribonucleoside. Nicotinate D-ribonucleotide + H2O <=> Nicotinate D-ribonucleoside + Orthophosphate (R03346, EC 3.1.3.5). Catalysed by 5'/3'-nucleotidase: PAE2908, PAE3523.
- NAD+ <=> NADP+. ATP + NAD+ <=> ADP + NADP+ (R00104, EC 2.7.1.23). Catalysed by NAD+ kinase: PAE0624, PAE3116.
- NAD+ <=> Nicotinamide. NAD+ + Histone N6-acetyl-L-lysine + H2O <=> Nicotinamide + Histone-L-lysine + O-Acetyl-ADP-ribose + H+ (R10633, EC 2.3.1.286). Catalysed by NAD-dependent protein deacetylase/lipoamidase: PAE2959, PAE3500.
- NAD+ <=> Nicotinamide. NAD+ + Protein N6-acetyl-L-lysine + H2O <=> Nicotinamide + Protein lysine + O-Acetyl-ADP-ribose + H+ (R10634, EC 2.3.1.286). Catalysed by NAD-dependent protein deacetylase/lipoamidase: PAE2959, PAE3500.
- dGDP <=> dGTP. dGTP + Pyruvate <=> dGDP + Phosphoenolpyruvate (R01858, EC 2.7.1.40). Catalysed by pyruvate kinase: PAE0819.
- dCDP <=> dCMP. ATP + dCMP <=> ADP + dCDP (R01665, EC 2.7.4.25). Catalysed by CMP/dCMP kinase: PAE3225.
- 2,3-Dihydroxytoluene <=> 2-Hydroxy-6-keto-2,4-heptadienoate. 2,3-Dihydroxytoluene + Oxygen <=> 2-Hydroxy-6-keto-2,4-heptadienoate (R04089, EC 1.13.11.2). Catalysed by catechol 2,3-dioxygenase: PAE2685.
- Formate <=> CO2. Formate + NAD+ <=> H+ + CO2 + NADH (R00519, EC 1.17.1.9). Catalysed by formate dehydrogenase major subunit: PAE2662; formate dehydrogenase iron-sulfur subunit: PAE2661; formate dehydrogenase subunit gamma: PAE2660.
- Indole <=> L-Tryptophan. L-Serine + Indole <=> L-Tryptophan + H2O (R00674, EC 4.2.1.20). Catalysed by tryptophan synthase alpha chain: PAE2458; tryptophan synthase beta chain: PAE2462; tryptophan synthase beta chain: PAE0257.
- Thiamine <=> 5-(2-Hydroxyethyl)-4-methylthiazole + 4-Amino-5-hydroxymethyl-2-methylpyrimidine. Thiamine + H2O <=> 4-Amino-5-hydroxymethyl-2-methylpyrimidine + 5-(2-Hydroxyethyl)-4-methylthiazole + H+ (R02133, EC 3.5.99.2). Catalysed by thiaminase (transcriptional activator TenA): PAE0170.
- 4-Amino-5-aminomethyl-2-methylpyrimidine <=> 4-Amino-5-hydroxymethyl-2-methylpyrimidine. 4-Amino-5-aminomethyl-2-methylpyrimidine + H2O <=> 4-Amino-5-hydroxymethyl-2-methylpyrimidine + Ammonia (R09993, EC 3.5.99.2). Catalysed by thiaminase (transcriptional activator TenA): PAE0170.
- Thymidine <=> dTMP. ATP + Thymidine <=> ADP + dTMP (R01567, EC 2.7.1.21). Catalysed by thymidine kinase: PAE2453.
- Thymidine <=> dTMP. dTMP + H2O <=> Thymidine + Orthophosphate (R01569, EC 3.1.3.5). Catalysed by 5'/3'-nucleotidase: PAE2908, PAE3523.
- 3-Oxopimeloyl-CoA <=> Glutaryl-CoA. 3-Oxopimeloyl-CoA + CoA <=> Glutaryl-CoA + Acetyl-CoA (R05586, EC 2.3.1.16). Catalysed by acetyl-CoA acyltransferase: PAE3656.
- HCO3- <=> CO2. HCO3- + H+ <=> CO2 + H2O (R10092, EC 4.2.1.1). Catalysed by carbonic anhydrase: PAE3678.
- Starch <=> Dextrin. Starch <=> Dextrin + Maltose (R02112, EC 3.2.1.1). Catalysed by alpha-amylase: PAE3428.
- Maltodextrin <=> Maltose. Maltodextrin + H2O <=> Maltose (R11262, EC 3.2.1.1). Catalysed by alpha-amylase: PAE3428.
- Maltose <=> D-Glucose. Maltose + H2O <=> 2 D-Glucose (R00028, EC 3.2.1.20). Catalysed by alpha-glucosidase: PAE1968.
- Maltose <=> D-Glucose. Amylose + n D-Glucose <=> n Maltose (R05196, EC 2.4.1.25). Catalysed by 4-alpha-glucanotransferase: PAE1209.
- 4a-Hydroxytetrahydrobiopterin <=> Dihydrobiopterin. 4a-Hydroxytetrahydrobiopterin <=> Dihydrobiopterin + H2O (R04734, EC 4.2.1.96). Catalysed by 4a-hydroxytetrahydrobiopterin dehydratase: PAE2713.
- Naringenin <=> Naringenin 7-O-beta-D-glucoside. Naringenin 7-O-beta-D-glucoside + H2O <=> Naringenin + beta-D-Glucose (R13081, EC 3.2.1.21). Catalysed by beta-glucosidase: PAE1736.
- (S)-4-Hydroxymandelonitrile <=> Dhurrin. Dhurrin + H2O <=> (S)-4-Hydroxymandelonitrile + beta-D-Glucose (R10035, EC 3.2.1.21). Catalysed by beta-glucosidase: PAE1736.
- Reduced FMN <=> Prenylated FMNH2. Dimethylallyl phosphate + Reduced FMN <=> Prenylated FMNH2 + Orthophosphate (R11225, EC 2.5.1.129). Catalysed by flavin prenyltransferase: PAE1481.
- Molybdoenzyme molybdenum cofactor <=> Guanylyl molybdenum cofactor. Molybdoenzyme molybdenum cofactor + GTP <=> Guanylyl molybdenum cofactor + Diphosphate (R11581, EC 2.7.7.77). Catalysed by molybdenum cofactor guanylyltransferase: PAE3453.
- Molybdoenzyme molybdenum cofactor <=> Cytidylyl molybdenum cofactor. Molybdoenzyme molybdenum cofactor + CTP <=> Cytidylyl molybdenum cofactor + Diphosphate (R11582, EC 2.7.7.76). Catalysed by molybdenum cofactor cytidylyltransferase: PAE1934.
- Propanoate <=> Propanoyl-CoA. ATP + Propanoate + CoA <=> ADP + Orthophosphate + Propanoyl-CoA (R00920, EC 6.2.1.13). Catalysed by acetate---CoA ligase (ADP-forming) subunit alpha: PAE3250; acetate---CoA ligase (ADP-forming) subunit beta: PAE3249.
- Propanoate <=> Propanoyl-CoA. ATP + Propanoate + CoA <=> AMP + Diphosphate + Propanoyl-CoA (R00925, EC 6.2.1.1). Catalysed by acetyl-CoA synthetase: PAE2481, PAE2865, PAE2867.
- Propanoate <=> Propanoyl-CoA. Acetyl-CoA + Propanoate <=> Acetate + Propanoyl-CoA (R00928, EC 2.8.3.1). Catalysed by propionate CoA-transferase: PAE2827.
- myo-Inositol 4-phosphate <=> myo-Inositol. myo-Inositol 4-phosphate + H2O <=> myo-Inositol + Orthophosphate (R01186, EC 3.1.3.25). Catalysed by myo-inositol-1(or 4)-monophosphatase: PAE3055.
- 4-Aminobutyraldehyde <=> 4-Aminobutanoate. 4-Aminobutyraldehyde + NADP+ + H2O <=> 4-Aminobutanoate + NADPH + H+ (R01986, EC 1.2.1.3). Catalysed by aldehyde dehydrogenase (NAD+): PAE2480.
- 4-Aminobutyraldehyde <=> 4-Aminobutanoate. 4-Aminobutyraldehyde + NAD+ + H2O <=> 4-Aminobutanoate + NADH + H+ (R02549, EC 1.2.1.3). Catalysed by aldehyde dehydrogenase (NAD+): PAE2480.
- 3,4-Dihydroxymandelaldehyde <=> 3,4-Dihydroxyphenylethyleneglycol. 3,4-Dihydroxyphenylethyleneglycol + NAD+ <=> 3,4-Dihydroxymandelaldehyde + NADH + H+ (R04880, EC 1.1.1.1). Catalysed by alcohol dehydrogenase: PAE2051; alcohol dehydrogenase, propanol-preferring: PAE2051, PAE2931.
- N-Methylhydantoin <=> N-Carbamoylsarcosine. ATP + N-Methylhydantoin + 2 H2O <=> ADP + Orthophosphate + N-Carbamoylsarcosine (R03187, EC 3.5.2.14). Catalysed by N-methylhydantoinase A: PAE2030; N-methylhydantoinase B: PAE2028.
- 4-Deoxy-L-threo-hex-4-enopyranuronate <=> 5-Dehydro-4-deoxy-D-glucuronate (R13196, EC 4.2.99.25). Catalysed by unsaturated pyranuronate lyase: PAE2796.
- D-Glucose 6-phosphate <=> D-Glucose. ATP + D-Glucose <=> ADP + D-Glucose 6-phosphate (R00299, EC 2.7.1.2). Catalysed by glucokinase: PAE3437.
- D-Glucose 6-phosphate <=> D-Fructose 6-phosphate (R00771, EC 5.3.1.9). Catalysed by glucose/mannose-6-phosphate isomerase: PAE1610.
- D-Glucose 6-phosphate <=> 1D-myo-Inositol 3-phosphate (R07324, EC 5.5.1.4). Catalysed by myo-inositol-1-phosphate synthase: PAE1761.
- Glutathione <=> Cys-Gly. Glutathione + H2O <=> Cys-Gly + L-Glutamate (R00494, EC 3.4.19.13). Catalysed by gamma-glutamyltranspeptidase / glutathione hydrolase: PAE3371.
- Cys-Gly <=> Glycine + L-Cysteine. Cys-Gly + H2O <=> L-Cysteine + Glycine (R00899, EC 3.4.11.2). Catalysed by aminopeptidase N: PAE1597.
- Glutathione <=> (5-L-Glutamyl)-L-amino acid. Glutathione + L-Amino acid <=> Cys-Gly + (5-L-Glutamyl)-L-amino acid (R01262, EC 2.3.2.2). Catalysed by gamma-glutamyltranspeptidase / glutathione hydrolase: PAE3371.
- R-S-Glutathione <=> R-S-Cysteinylglycine. R-S-Glutathione + H2O <=> R-S-Cysteinylglycine + L-Glutamate (R03916, EC 2.3.2.2). Catalysed by gamma-glutamyltranspeptidase / glutathione hydrolase: PAE3371.
- R-S-Cysteinylglycine <=> S-Substituted L-cysteine. R-S-Cysteinylglycine + H2O <=> S-Substituted L-cysteine + Glycine (R04951, EC 3.4.11.2). Catalysed by aminopeptidase N: PAE1597.
- L-Fuculose 1-phosphate <=> Glycerone phosphate. L-Fuculose 1-phosphate <=> Glycerone phosphate + (S)-Lactaldehyde (R02262, EC 4.1.2.17). Catalysed by L-fuculose-phosphate aldolase: PAE2158.
- Trithionate <=> HSO3-. Trithionate + HO- + NAD+ + 2 H2O <=> 3 HSO3- + NADH + H+ (R00295, EC 1.8.1.22). Catalysed by dissimilatory sulfite reductase alpha subunit: PAE2572, PAE2596; dissimilatory sulfite reductase beta subunit: PAE2571, PAE2597.
- L-Asparagine <=> L-Aspartate. L-Asparagine + H2O <=> L-Aspartate + Ammonia (R00485, EC 3.5.1.1). Catalysed by L-asparaginase / beta-aspartyl-peptidase: PAE3083.
- L-Asparagine <=> L-Aspartate. ATP + L-Aspartate + L-Glutamine + H2O <=> AMP + Diphosphate + L-Asparagine + L-Glutamate (R00578, EC 6.3.5.4). Catalysed by asparagine synthase (glutamine-hydrolysing): PAE0376.
- ITP <=> IDP. ITP + H2O <=> IDP + Orthophosphate (R00719, EC 3.6.1.73). Catalysed by inosine/xanthosine triphosphatase: PAE2808.
- ITP <=> IMP. ITP + H2O <=> IMP + Diphosphate (R00720, EC 3.6.1.66). Catalysed by XTP/dITP diphosphohydrolase: PAE2365.
- ITP <=> IDP. ATP + IDP <=> ADP + ITP (R00722, EC 2.7.4.6). Catalysed by nucleoside-diphosphate kinase: PAE1561.
- Ethanol <=> Acetaldehyde. Ethanol + NAD+ <=> Acetaldehyde + NADH + H+ (R00754, EC 1.1.1.1). Catalysed by alcohol dehydrogenase: PAE2051; alcohol dehydrogenase, propanol-preferring: PAE2051, PAE2931.
- P1,P4-Bis(5'-uridyl) tetraphosphate <=> UTP. P1,P4-Bis(5'-uridyl) tetraphosphate + H2O <=> UTP + UMP (R00969, EC 3.6.1.17). Catalysed by bis(5'-nucleosidyl)-tetraphosphatase: PAE0252, PAE0714.
- Dolichyl phosphate D-mannose <=> GDP-mannose + Dolichyl phosphate. GDP-mannose + Dolichyl phosphate <=> GDP + Dolichyl phosphate D-mannose (R01009, EC 2.4.1.83). Catalysed by dolichol-phosphate mannosyltransferase: PAE1555.
- ADP-ribose <=> D-Ribose 5-phosphate. ADP-ribose + H2O <=> AMP + D-Ribose 5-phosphate (R01054, EC 3.6.1.13, 3.6.1.-). Catalysed by ADP-ribose diphosphatase: PAE0563.
- P1,P4-Bis(5'-guanosyl) tetraphosphate <=> GTP. P1,P4-Bis(5'-guanosyl) tetraphosphate + H2O <=> GTP + GMP (R01232, EC 3.6.1.17). Catalysed by bis(5'-nucleosidyl)-tetraphosphatase: PAE0252, PAE0714.
- Cob(I)alamin <=> Cobamide coenzyme. ATP + Cob(I)alamin <=> Triphosphate + Cobamide coenzyme (R01492, EC 2.5.1.17). Catalysed by cob(I)alamin adenosyltransferase: PAE0370.
- Deoxycytidine <=> dCMP. dCMP + H2O <=> Deoxycytidine + Orthophosphate (R01664, EC 3.1.3.5). Catalysed by 5'/3'-nucleotidase: PAE2908, PAE3523.
- O-Acetyl-L-homoserine <=> L-Homocysteine. O-Acetyl-L-homoserine + Thiosulfate + Thioredoxin + H+ <=> L-Homocysteine + Sulfite + Thioredoxin disulfide + Acetate (R02026). Catalysed by cystathionine gamma-synthase: PAE2420.
- Imidazole-4-acetaldehyde <=> Imidazole-4-acetate. Imidazole-4-acetaldehyde + NAD+ + H2O <=> Imidazole-4-acetate + NADH + H+ (R04065, EC 1.2.1.3). Catalysed by aldehyde dehydrogenase (NAD+): PAE2480.
- Nicotinamide-beta-riboside <=> Nicotinamide D-ribonucleotide. Nicotinamide D-ribonucleotide + H2O <=> Nicotinamide-beta-riboside + Orthophosphate (R02323, EC 3.1.3.5). Catalysed by 5'/3'-nucleotidase: PAE2908, PAE3523.
- Nicotinamide D-ribonucleotide <=> NAD+. ATP + Nicotinamide D-ribonucleotide <=> Diphosphate + NAD+ (R00137, EC 2.7.7.1). Catalysed by nicotinamide-nucleotide adenylyltransferase: PAE1438, PAE2259.
- Deoxycytidine <=> Deoxyuridine. Deoxycytidine + H2O <=> Deoxyuridine + Ammonia (R02485, EC 3.5.4.5). Catalysed by cytidine deaminase: PAE0794.
- Deoxyuridine <=> dUMP. ATP + Deoxyuridine <=> ADP + dUMP (R02099, EC 2.7.1.21). Catalysed by thymidine kinase: PAE2453.
- Deoxyuridine <=> dUMP. dUMP + H2O <=> Deoxyuridine + Orthophosphate (R02102, EC 3.1.3.5). Catalysed by 5'/3'-nucleotidase: PAE2908, PAE3523.
- Deoxyuridine <=> Uracil. Deoxyuridine + Orthophosphate <=> Uracil + 2-Deoxy-D-ribose 1-phosphate (R02484, EC 2.4.2.3). Catalysed by uridine phosphorylase: PAE3111.
- beta-D-Fructose 6-phosphate <=> alpha-D-Glucose 6-phosphate. alpha-D-Glucose 6-phosphate <=> beta-D-Fructose 6-phosphate (R02740, EC 5.3.1.9). Catalysed by glucose/mannose-6-phosphate isomerase: PAE1610.
- 2-Deoxy-D-ribose 5-phosphate <=> D-Glyceraldehyde 3-phosphate. 2-Deoxy-D-ribose 5-phosphate <=> D-Glyceraldehyde 3-phosphate + Acetaldehyde (R01066, EC 4.1.2.4). Catalysed by deoxyribose-phosphate aldolase: PAE1231.
- 3-Oxoacyl-[acyl-carrier protein] <=> (3R)-3-Hydroxyacyl-[acyl-carrier protein]. (3R)-3-Hydroxyacyl-[acyl-carrier protein] + NADP+ <=> 3-Oxoacyl-[acyl-carrier protein] + NADPH + H+ (R02767, EC 1.1.1.100). Catalysed by 3-oxoacyl-[acyl-carrier protein] reductase: PAE0797, PAE2089, PAE2832.
- P1,P4-Bis(5'-xanthosyl) tetraphosphate <=> XTP. P1,P4-Bis(5'-xanthosyl) tetraphosphate + H2O <=> XTP + Xanthosine 5'-phosphate (R02805, EC 3.6.1.17). Catalysed by bis(5'-nucleosidyl)-tetraphosphatase: PAE0252, PAE0714.
- XTP <=> Xanthosine 5'-phosphate. XTP + H2O <=> Xanthosine 5'-phosphate + Diphosphate (R02720, EC 3.6.1.66). Catalysed by XTP/dITP diphosphohydrolase: PAE2365.
- Vinylacetyl-CoA <=> Crotonoyl-CoA (R03031, EC 5.3.3.3). Catalysed by 4-hydroxybutyryl-CoA dehydratase / vinylacetyl-CoA-Delta-isomerase: PAE2693.
- O-Acetyl-L-homoserine <=> L-Cystathionine. O-Acetyl-L-homoserine + L-Cysteine <=> L-Cystathionine + Acetate (R03217, EC 2.5.1.48). Catalysed by cystathionine gamma-synthase: PAE2420.
- 4-Trimethylammoniobutanal <=> 4-Trimethylammoniobutanoate. 4-Trimethylammoniobutanal + NAD+ + H2O <=> 4-Trimethylammoniobutanoate + NADH + H+ (R03283, EC 1.2.1.3). Catalysed by aldehyde dehydrogenase (NAD+): PAE2480.
- 3'-AMP <=> Adenosine. 3'-AMP + H2O <=> Adenosine + Orthophosphate (R01562, EC 3.1.3.6). Catalysed by 5'/3'-nucleotidase: PAE2908, PAE3523.
- 3'-UMP <=> Uridine. 3'-UMP + H2O <=> Uridine + Orthophosphate (R01877, EC 3.1.3.6). Catalysed by 5'/3'-nucleotidase: PAE2908, PAE3523.
- Carbamate <=> Carbamoyl phosphate. ATP + Carbamate <=> ADP + Carbamoyl phosphate (R01395, EC 2.7.2.2, 6.3.5.5). Catalysed by carbamate kinase: PAE1552; carbamoyl-phosphate synthase large subunit: PAE0947; carbamoyl-phosphate synthase small subunit: PAE0946.
- Glutaminyl-tRNA <=> L-Glutamyl-tRNA(Gln). Glutaminyl-tRNA + L-Glutamate + Orthophosphate + ADP <=> L-Glutamyl-tRNA(Gln) + L-Glutamine + ATP + H2O (R03905, EC 6.3.5.7). Catalysed by aspartyl-tRNA(Asn)/glutamyl-tRNA(Gln) amidotransferase subunit A: PAE1525; glutamyl-tRNA(Gln) amidotransferase subunit E: PAE3222; glutamyl-tRNA(Gln) amidotransferase subunit D: PAE1003.
- 3'-CMP <=> Cytidine. 3'-CMP + H2O <=> Cytidine + Orthophosphate (R02370, EC 3.1.3.6). Catalysed by 5'/3'-nucleotidase: PAE2908, PAE3523.
- 5-Hydroxyindoleacetaldehyde <=> 5-Hydroxyindoleacetate. 5-Hydroxyindoleacetaldehyde + NAD+ + H2O <=> 5-Hydroxyindoleacetate + H+ + NADH (R04903, EC 1.2.1.3). Catalysed by aldehyde dehydrogenase (NAD+): PAE2480.
- L-Selenocysteine <=> L-Selenocystathionine. O-Phosphorylhomoserine + L-Selenocysteine <=> L-Selenocystathionine + Orthophosphate (R04944, EC 2.5.1.48). Catalysed by cystathionine gamma-synthase: PAE2420.
- Selenohomocysteine <=> L-Selenomethionine. Selenohomocysteine + 5-Methyltetrahydropteroyltri-L-glutamate <=> L-Selenomethionine + Tetrahydropteroyltri-L-glutamate (R09365, EC 2.1.1.14). Catalysed by 5-methyltetrahydropteroyltriglutamate--homocysteine methyltransferase: PAE3655.
- L-Selenomethionine <=> Selenomethionyl-tRNA(Met). ATP + L-Selenomethionine + tRNA(Met) <=> AMP + Diphosphate + Selenomethionyl-tRNA(Met) (R04773, EC 6.1.1.10). Catalysed by methionyl-tRNA synthetase: PAE2940.
- L-Selenocysteine <=> L-Selenocystathionine. O-Succinyl-L-homoserine + L-Selenocysteine <=> L-Selenocystathionine + Succinate (R04946, EC 2.5.1.48). Catalysed by cystathionine gamma-synthase: PAE2420.
- Guanosine 3'-phosphate <=> Guanosine. Guanosine 3'-phosphate + H2O <=> Guanosine + Orthophosphate (R02148, EC 3.1.3.6). Catalysed by 5'/3'-nucleotidase: PAE2908, PAE3523.
- trans-3-Chloroacrylic acid <=> trans-3-Chloroallyl aldehyde. trans-3-Chloroallyl aldehyde + H2O <=> trans-3-Chloroacrylic acid + 2 H+ (R05237, EC 1.2.1.3). Catalysed by aldehyde dehydrogenase (NAD+): PAE2480.
- trans-3-Chloroallyl aldehyde <=> trans-3-Chloro-2-propene-1-ol. trans-3-Chloro-2-propene-1-ol + NAD+ <=> trans-3-Chloroallyl aldehyde + NADH + H+ (R05233, EC 1.1.1.1). Catalysed by alcohol dehydrogenase: PAE2051; alcohol dehydrogenase, propanol-preferring: PAE2051, PAE2931.
- cis-3-Chloroacrylic acid <=> cis-3-Chloroallyl aldehyde. cis-3-Chloroallyl aldehyde + H2O <=> cis-3-Chloroacrylic acid + 2 H+ (R05238, EC 1.2.1.3). Catalysed by aldehyde dehydrogenase (NAD+): PAE2480.
- cis-3-Chloroallyl aldehyde <=> cis-3-Chloro-2-propene-1-ol. cis-3-Chloro-2-propene-1-ol + NAD+ <=> cis-3-Chloroallyl aldehyde + NADH + H+ (R05234, EC 1.1.1.1). Catalysed by alcohol dehydrogenase: PAE2051; alcohol dehydrogenase, propanol-preferring: PAE2051, PAE2931.
- Chloroacetic acid <=> Chloroacetaldehyde. Chloroacetaldehyde + NAD+ + H2O <=> Chloroacetic acid + NADH + H+ (R05286, EC 1.2.1.3). Catalysed by aldehyde dehydrogenase (NAD+): PAE2480.
- 4-Chlorocatechol <=> 5-Chloro-2-hydroxymuconic semialdehyde. 4-Chlorocatechol + Oxygen <=> 5-Chloro-2-hydroxymuconic semialdehyde (R05406, EC 1.13.11.2). Catalysed by catechol 2,3-dioxygenase: PAE2685.
- Cobalt-precorrin 3 <=> Cobalt-precorrin 4. Cobalt-precorrin 3 + S-Adenosyl-L-methionine <=> Cobalt-precorrin 4 + S-Adenosyl-L-homocysteine (R05809, EC 2.1.1.131). Catalysed by precorrin-3B C17-methyltransferase / cobalt-factor III methyltransferase: PAE0344.
- Linamarin <=> Acetone cyanohydrin. Linamarin + H2O <=> Acetone cyanohydrin + beta-D-Glucose (R10040, EC 3.2.1.21). Catalysed by beta-glucosidase: PAE1736.
- (S)-2-Aminobutanoate <=> 2-Oxobutanoate. (S)-2-Aminobutanoate + 2-Oxoglutarate <=> 2-Oxobutanoate + L-Glutamate (R10991, EC 2.6.1.42). Catalysed by branched-chain amino acid aminotransferase: PAE3297.
- Daidzin <=> Daidzein. Daidzin + H2O <=> Daidzein + beta-D-Glucose (R13051, EC 3.2.1.21). Catalysed by beta-glucosidase: PAE1736.

Other genes on the map
- PAE0663: H+-transporting ATP synthase subunit [K02117; EC 7.1.2.2, 7.2.2.1]
- PAE1146: H+-transporting ATP synthase subunit [K02118]
- PAE0753: H+-transporting ATP synthase subunit [K02119]
- (atpD): V/A-type H+/Na+-transporting ATPase subunit D [K02120]
- PAE0758: H+-transporting ATP synthase subunit [K02120]
- PAE0662: conserved hypothetical protein [K02121]
- PAE0661: H+-transporting ATP synthase subunit F (atpF) [K02122]
- PAE1773: H+-transporting ATP synthase subunit I (atpI), conjectural [K02123]
- PAE0754: H+-transporting ATP synthase subunit [K02124]
- PAE1357: cytochrome [K02274; EC 7.1.1.9]
- PAE1355: cytochrome [K02275; EC 7.1.1.9]
- PAE1337: cytochrome [K24011; EC 7.1.1.4]

Name of this pathway: Metabolic pathways - Pyrobaculum aerophilum
KEGG pathway pai01100

Modules complete in this genome
- Valine/isoleucine biosynthesis, pyruvate => valine / 2-oxobutanoate => isoleucine (M00019)
- Shikimate pathway, phosphoenolpyruvate + erythrose-4P => chorismate (M00022)
- Tryptophan biosynthesis, chorismate => tryptophan (M00023)
- C10-C20 isoprenoid biosynthesis, bacteria (M00364)
- C10-C20 isoprenoid biosynthesis, archaea (M00365)
- Lysine biosynthesis, mediated by LysW, 2-aminoadipate => lysine (M00031)
- Adenine ribonucleotide biosynthesis, IMP => ADP,ATP (M00049)
- De novo pyrimidine biosynthesis, glutamine (+ PRPP) => UMP (M00051)
- Pyrimidine ribonucleotide biosynthesis, UMP => UDP/UTP,CDP/CTP (M00052)
- beta-Oxidation, acyl-CoA synthesis (M00086)
- Succinate dehydrogenase, prokaryotes (M00149)
- Citrate cycle, first carbon oxidation, oxaloacetate => 2-oxoglutarate (M00010)
- Citrate cycle, second carbon oxidation, 2-oxoglutarate => oxaloacetate (M00011)
- Glyoxylate cycle (M00012)
- Glycolysis, core module involving three-carbon compounds (M00002)
- PRPP biosynthesis, ribose-5P => PRPP (M00005)
- Citrate cycle (TCA cycle, Krebs cycle) (M00009)
- Threonine biosynthesis, aspartate => homoserine => threonine (M00018)
- UDP-Gal biosynthesis, Gal => UDP-Gal (M00554)
- Isoleucine biosynthesis, threonine => 2-oxobutanoate => isoleucine (M00570)
- Pentose phosphate pathway, archaea, fructose-6P => ribose-5P (M00580)
- Leucine biosynthesis, 2-oxoisovalerate => 2-oxoisocaproate (M00432)
- CAM (Crassulacean acid metabolism), dark (M00168)
- Pyruvate oxidation, pyruvate => acetyl-CoA (M00307)
- C5 isoprenoid biosynthesis, mevalonate pathway, archaea (M00849)
- Arginine biosynthesis, ornithine => arginine (M00844)
- Lipoic acid biosynthesis, plants and bacteria, octanoyl-ACP => dihydrolipoyl-E2/H (M00881)
- Molybdenum cofactor biosynthesis, GTP => molybdenum cofactor (M00880)
- Coenzyme A biosynthesis, archaea, 2-oxoisovalerate => 4-phosphopantoate => CoA (M00914)
- Pyridoxal phosphate biosynthesis, R5P + glyceraldehyde-3P + glutamine => pyridoxal-P (M00916)
- Thiamine biosynthesis, archaea, AIR (+ NAD+) => TMP/TPP (M00896)
- Methylcitrate cycle (M00982)
- GDP-Man biosynthesis, Fru-6P => GDP-Man (M01000)
- Sulfur reduction, sulfur => sulfide (M00986)

Related pathways
- Glycolysis / Gluconeogenesis; Citrate cycle (TCA cycle); Pentose phosphate pathway; Pentose and glucuronate interconversions; Fructose and mannose metabolism; Galactose metabolism; Fatty acid biosynthesis; Fatty acid degradation; Ubiquinone and other terpenoid-quinone biosynthesis; Oxidative phosphorylation; Arginine biosynthesis; Purine metabolism; Pyrimidine metabolism; Alanine, aspartate and glutamate metabolism; Glycine, serine and threonine metabolism; Monobactam biosynthesis; Cysteine and methionine metabolism; Valine, leucine and isoleucine degradation; Valine, leucine and isoleucine biosynthesis; Lysine biosynthesis; Lysine degradation; Arginine and proline metabolism; Histidine metabolism; Tyrosine metabolism; Phenylalanine metabolism; Benzoate degradation; Tryptophan metabolism; Phenylalanine, tyrosine and tryptophan biosynthesis; Novobiocin biosynthesis; beta-Alanine metabolism; Selenocompound metabolism; Cyanoamino acid metabolism; D-Amino acid metabolism; Glutathione metabolism; Starch and sucrose metabolism; Amino sugar and nucleotide sugar metabolism; Streptomycin biosynthesis; Teichoic acid biosynthesis; Glycerolipid metabolism; Inositol phosphate metabolism; Glycerophospholipid metabolism; alpha-Linolenic acid metabolism; Pyruvate metabolism; Xylene degradation; Chloroalkane and chloroalkene degradation; Naphthalene degradation; Aminobenzoate degradation; Glyoxylate and dicarboxylate metabolism; Nitrotoluene degradation; Propanoate metabolism; Styrene degradation; Butanoate metabolism; C5-Branched dibasic acid metabolism; One carbon pool by folate; Methane metabolism; Carbon fixation by Calvin cycle; Other carbon fixation pathways; Thiamine metabolism; Riboflavin metabolism; Vitamin B6 metabolism; Nicotinate and nicotinamide metabolism; Pantothenate and CoA biosynthesis; Biotin metabolism; Lipoic acid metabolism; Folate biosynthesis; Porphyrin metabolism; Terpenoid backbone biosynthesis; Pinene, camphor and geraniol degradation; Nitrogen metabolism; Sulfur metabolism; Degradation of flavonoids; Biosynthesis of various plant secondary metabolites
